Reactions with no subsystem in Saccharomyces cerevisiae S288C (part 6 of 10)
Subsystem of The Consensus Genome-Scale Metabolic Model of Yeast (ankueken/concordant_complexes), a genome-scale metabolic model of Saccharomyces cerevisiae S288C. It holds 1940 reactions and 420 genes.

reaction | equation | compartment | EC | gene rule | PMID
IPC synthase (PI (1-18:0, 2-16:1) ceramide-2 (C26)) | ceramide-2 (C26) [Golgi] + 1-phosphatidyl-1D-myo-inositol (1-18:0, 2-16:1) [Golgi membrane] → inositol-P-ceramide B (C26) [Golgi] + diglyceride (1-18:0, 2-16:1) [Golgi membrane] | several | - | KEI1 and AUR1 | -
inositol-P-ceramide B (C26) [Golgi] SLIME rxn | inositol-P-ceramide B (C26) [Golgi] → 0.938317 inositol-P-ceramide backbone [Golgi] + 0.284483 C18:0 chain [cytoplasm] + 0.396698 C26:0 chain [cytoplasm] | several | - | - | -
IPC transport | inositol-P-ceramide B (C26) [Golgi] ⇌ inositol-P-ceramide B (C26) [endoplasmic reticulum] | several | - | - | -
IPC synthase (PI (1-18:0, 2-16:1) ceramide-4 (C24)) | ceramide-4 (C24) [Golgi] + 1-phosphatidyl-1D-myo-inositol (1-18:0, 2-16:1) [Golgi membrane] → inositol-P-ceramide D (C24) [Golgi] + diglyceride (1-18:0, 2-16:1) [Golgi membrane] | several | - | KEI1 and AUR1 | -
inositol-P-ceramide D (C24) [Golgi] SLIME rxn | inositol-P-ceramide D (C24) [Golgi] → 0.942262 inositol-P-ceramide backbone [Golgi] + 0.284483 C18:0 chain [cytoplasm] + 0.368644 C24:0 chain [cytoplasm] | several | - | - | -
IPC transport | inositol-P-ceramide D (C24) [Golgi] ⇌ inositol-P-ceramide D (C24) [endoplasmic reticulum] | several | - | - | -
IPC synthase (PI (1-18:0, 2-16:1) ceramide-4 (C26)) | ceramide-4 (C26) [Golgi] + 1-phosphatidyl-1D-myo-inositol (1-18:0, 2-16:1) [Golgi membrane] → inositol-P-ceramide D (C26) [Golgi] + diglyceride (1-18:0, 2-16:1) [Golgi membrane] | several | - | KEI1 and AUR1 | -
inositol-P-ceramide D (C26) [Golgi] SLIME rxn | inositol-P-ceramide D (C26) [Golgi] → 0.970316 inositol-P-ceramide backbone [Golgi] + 0.284483 C18:0 chain [cytoplasm] + 0.396698 C26:0 chain [cytoplasm] | several | - | - | -
IPC transport | inositol-P-ceramide D (C26) [Golgi] ⇌ inositol-P-ceramide D (C26) [endoplasmic reticulum] | several | - | - | -
1-phosphatidyl-1D-myo-inositol (1-18:0, 2-16:1) transport, ER membrane-vacuolar membrane | 1-phosphatidyl-1D-myo-inositol (1-18:0, 2-16:1) [endoplasmic reticulum membrane] ⇌ 1-phosphatidyl-1D-myo-inositol (1-18:0, 2-16:1) [vacuolar membrane] | several | - | - | -
1-phosphatidyl-1D-myo-inositol (1-18:0, 2-16:1) transport, ER membrane-cell envelope | 1-phosphatidyl-1D-myo-inositol (1-18:0, 2-16:1) [endoplasmic reticulum membrane] ⇌ 1-phosphatidyl-1D-myo-inositol (1-18:0, 2-16:1) [cell envelope] | several | - | - | -
1-phosphatidyl-1D-myo-inositol (1-18:0, 2-16:1) transport, ER membrane-nucleus | 1-phosphatidyl-1D-myo-inositol (1-18:0, 2-16:1) [endoplasmic reticulum membrane] ⇌ 1-phosphatidyl-1D-myo-inositol (1-18:0, 2-16:1) [nucleus] | several | - | - | -
lysoPI acyltransferase (1-18:0, 2-18:1), ER membrane | stearoyl-CoA + sn-2-acyl-1-lysophosphatidylinositol (18:1) ⇌ CoA + 1-phosphatidyl-1D-myo-inositol (1-18:0, 2-18:1) | endoplasmic reticulum membrane | - | CST26 | -
1-phosphatidyl-1D-myo-inositol (1-18:0, 2-18:1) transport, cytoplasm-ER membrane | 1-phosphatidyl-1D-myo-inositol (1-18:0, 2-18:1) [cytoplasm] ⇌ 1-phosphatidyl-1D-myo-inositol (1-18:0, 2-18:1) [endoplasmic reticulum membrane] | several | - | - | -
1-phosphatidyl-1D-myo-inositol (1-18:0, 2-18:1) transport, ER membrane-Golgi membrane | 1-phosphatidyl-1D-myo-inositol (1-18:0, 2-18:1) [endoplasmic reticulum membrane] ⇌ 1-phosphatidyl-1D-myo-inositol (1-18:0, 2-18:1) [Golgi membrane] | several | - | - | -
IPC synthase (PI (1-18:0, 2-18:1) ceramide-1 (C24)) | ceramide-1 (C24) [Golgi] + 1-phosphatidyl-1D-myo-inositol (1-18:0, 2-18:1) [Golgi membrane] → inositol-P-ceramide A (C24) [Golgi] + diglyceride (1-18:0, 2-18:1) [Golgi membrane] | several | - | KEI1 and AUR1 | -
IPC synthase (PI (1-18:0, 2-18:1) ceramide-1 (C26)) | ceramide-1 (C26) [Golgi] + 1-phosphatidyl-1D-myo-inositol (1-18:0, 2-18:1) [Golgi membrane] → inositol-P-ceramide A (C26) [Golgi] + diglyceride (1-18:0, 2-18:1) [Golgi membrane] | several | - | KEI1 and AUR1 | -
IPC synthase (PI (1-18:0, 2-18:1) ceramide-2 (C24)) | ceramide-2 (C24) [Golgi] + 1-phosphatidyl-1D-myo-inositol (1-18:0, 2-18:1) [Golgi membrane] → inositol-P-ceramide B (C24) [Golgi] + diglyceride (1-18:0, 2-18:1) [Golgi membrane] | several | - | KEI1 and AUR1 | -
IPC synthase (PI (1-18:0, 2-18:1) ceramide-2 (C26)) | ceramide-2 (C26) [Golgi] + 1-phosphatidyl-1D-myo-inositol (1-18:0, 2-18:1) [Golgi membrane] → inositol-P-ceramide B (C26) [Golgi] + diglyceride (1-18:0, 2-18:1) [Golgi membrane] | several | - | KEI1 and AUR1 | -
IPC synthase (PI (1-18:0, 2-18:1) ceramide-4 (C24)) | ceramide-4 (C24) [Golgi] + 1-phosphatidyl-1D-myo-inositol (1-18:0, 2-18:1) [Golgi membrane] → inositol-P-ceramide D (C24) [Golgi] + diglyceride (1-18:0, 2-18:1) [Golgi membrane] | several | - | KEI1 and AUR1 | -
IPC synthase (PI (1-18:0, 2-18:1) ceramide-4 (C26)) | ceramide-4 (C26) [Golgi] + 1-phosphatidyl-1D-myo-inositol (1-18:0, 2-18:1) [Golgi membrane] → inositol-P-ceramide D (C26) [Golgi] + diglyceride (1-18:0, 2-18:1) [Golgi membrane] | several | - | KEI1 and AUR1 | -
1-phosphatidyl-1D-myo-inositol (1-18:0, 2-18:1) transport, ER membrane-vacuolar membrane | 1-phosphatidyl-1D-myo-inositol (1-18:0, 2-18:1) [endoplasmic reticulum membrane] ⇌ 1-phosphatidyl-1D-myo-inositol (1-18:0, 2-18:1) [vacuolar membrane] | several | - | - | -
1-phosphatidyl-1D-myo-inositol (1-18:0, 2-18:1) transport, ER membrane-cell envelope | 1-phosphatidyl-1D-myo-inositol (1-18:0, 2-18:1) [endoplasmic reticulum membrane] ⇌ 1-phosphatidyl-1D-myo-inositol (1-18:0, 2-18:1) [cell envelope] | several | - | - | -
1-phosphatidyl-1D-myo-inositol (1-18:0, 2-18:1) transport, ER membrane-nucleus | 1-phosphatidyl-1D-myo-inositol (1-18:0, 2-18:1) [endoplasmic reticulum membrane] ⇌ 1-phosphatidyl-1D-myo-inositol (1-18:0, 2-18:1) [nucleus] | several | - | - | -
oleoyl-CoA transport, cytoplasm-ER membrane | oleoyl-CoA [cytoplasm] ⇌ oleoyl-CoA [endoplasmic reticulum membrane] | several | - | - | -
H+ transport, cytoplasm-ER membrane | H+ [cytoplasm] ⇌ H+ [endoplasmic reticulum membrane] | several | - | - | -
H2O transport, cytoplasm-ER membrane | H2O [cytoplasm] ⇌ H2O [endoplasmic reticulum membrane] | several | - | AQY2 or AQY1 | -
CO2 transport, cytoplasm-ER membrane | CO2 [cytoplasm] ⇌ CO2 [endoplasmic reticulum membrane] | several | - | - | -
coenzyme A transport, cytoplasm-ER membrane | CoA [cytoplasm] ⇌ CoA [endoplasmic reticulum membrane] | several | - | - | -
NADPH transport, cytoplasm-ER membrane | NADPH [cytoplasm] ⇌ NADPH [endoplasmic reticulum membrane] | several | - | - | -
O2 transport, cytoplasm-ER membrane | oxygen [cytoplasm] ⇌ oxygen [endoplasmic reticulum membrane] | several | - | - | -
NADH transport, cytoplasm-ER membrane | NADH [cytoplasm] ⇌ NADH [endoplasmic reticulum membrane] | several | - | - | -
NAD transport, cytoplasm-ER membrane | NAD [cytoplasm] ⇌ NAD [endoplasmic reticulum membrane] | several | - | - | -
glycerol 3-phosphate transport, cytoplasm-ER membrane | glycerol 3-phosphate [cytoplasm] ⇌ glycerol 3-phosphate [endoplasmic reticulum membrane] | several | - | - | -
diphosphate transport, cytoplasm-ER membrane | diphosphate [cytoplasm] ⇌ diphosphate [endoplasmic reticulum membrane] | several | - | - | -
phosphate transport, cytoplasm-ER membrane | phosphate [cytoplasm] ⇌ phosphate [endoplasmic reticulum membrane] | several | - | - | -
CTP transport, cytoplasm-ER membrane | CTP [cytoplasm] ⇌ CTP [endoplasmic reticulum membrane] | several | - | - | -
CMP transport, cytoplasm-ER membrane | CMP [cytoplasm] ⇌ CMP [endoplasmic reticulum membrane] | several | - | - | -
CDP-ethanolamine transport, cytoplasm-ER membrane | CDP-ethanolamine [cytoplasm] ⇌ CDP-ethanolamine [endoplasmic reticulum membrane] | several | - | - | -
CDP-choline transport, cytoplasm-ER membrane | CDP-choline [cytoplasm] ⇌ CDP-choline [endoplasmic reticulum membrane] | several | - | - | -
ATP transport, cytoplasm-ER membrane | ATP [cytoplasm] ⇌ ATP [endoplasmic reticulum membrane] | several | - | - | -
AMP transport, cytoplasm-ER membrane | AMP [cytoplasm] ⇌ AMP [endoplasmic reticulum membrane] | several | - | - | -
1-phosphatidyl-1D-myo-inositol (1-16:0, 2-16:1) transport, cytoplasm-ER membrane | 1-phosphatidyl-1D-myo-inositol (1-16:0, 2-16:1) [cytoplasm] ⇌ 1-phosphatidyl-1D-myo-inositol (1-16:0, 2-16:1) [endoplasmic reticulum membrane] | several | - | - | -
1-phosphatidyl-1D-myo-inositol (1-16:0, 2-16:1) transport, ER membrane-Golgi membrane | 1-phosphatidyl-1D-myo-inositol (1-16:0, 2-16:1) [endoplasmic reticulum membrane] ⇌ 1-phosphatidyl-1D-myo-inositol (1-16:0, 2-16:1) [Golgi membrane] | several | - | - | -
IPC synthase (PI (1-16:0, 2-16:1) ceramide-1 (C24)) | ceramide-1 (C24) [Golgi] + 1-phosphatidyl-1D-myo-inositol (1-16:0, 2-16:1) [Golgi membrane] → inositol-P-ceramide A (C24) [Golgi] + diglyceride (1-16:0, 2-16:1) [Golgi membrane] | several | - | KEI1 and AUR1 | -
IPC synthase (PI (1-16:0, 2-16:1) ceramide-1 (C26)) | ceramide-1 (C26) [Golgi] + 1-phosphatidyl-1D-myo-inositol (1-16:0, 2-16:1) [Golgi membrane] → inositol-P-ceramide A (C26) [Golgi] + diglyceride (1-16:0, 2-16:1) [Golgi membrane] | several | - | KEI1 and AUR1 | -
IPC synthase (PI (1-16:0, 2-16:1) ceramide-2 (C24)) | ceramide-2 (C24) [Golgi] + 1-phosphatidyl-1D-myo-inositol (1-16:0, 2-16:1) [Golgi membrane] → inositol-P-ceramide B (C24) [Golgi] + diglyceride (1-16:0, 2-16:1) [Golgi membrane] | several | - | KEI1 and AUR1 | -
IPC synthase (PI (1-16:0, 2-16:1) ceramide-2 (C26)) | ceramide-2 (C26) [Golgi] + 1-phosphatidyl-1D-myo-inositol (1-16:0, 2-16:1) [Golgi membrane] → inositol-P-ceramide B (C26) [Golgi] + diglyceride (1-16:0, 2-16:1) [Golgi membrane] | several | - | KEI1 and AUR1 | -
IPC synthase (PI (1-16:0, 2-16:1) ceramide-4 (C24)) | ceramide-4 (C24) [Golgi] + 1-phosphatidyl-1D-myo-inositol (1-16:0, 2-16:1) [Golgi membrane] → inositol-P-ceramide D (C24) [Golgi] + diglyceride (1-16:0, 2-16:1) [Golgi membrane] | several | - | KEI1 and AUR1 | -
IPC synthase (PI (1-16:0, 2-16:1) ceramide-4 (C26)) | ceramide-4 (C26) [Golgi] + 1-phosphatidyl-1D-myo-inositol (1-16:0, 2-16:1) [Golgi membrane] → inositol-P-ceramide D (C26) [Golgi] + diglyceride (1-16:0, 2-16:1) [Golgi membrane] | several | - | KEI1 and AUR1 | -
1-phosphatidyl-1D-myo-inositol (1-16:0, 2-16:1) transport, ER membrane-vacuolar membrane | 1-phosphatidyl-1D-myo-inositol (1-16:0, 2-16:1) [endoplasmic reticulum membrane] ⇌ 1-phosphatidyl-1D-myo-inositol (1-16:0, 2-16:1) [vacuolar membrane] | several | - | - | -
1-phosphatidyl-1D-myo-inositol (1-16:0, 2-16:1) transport, ER membrane-cell envelope | 1-phosphatidyl-1D-myo-inositol (1-16:0, 2-16:1) [endoplasmic reticulum membrane] ⇌ 1-phosphatidyl-1D-myo-inositol (1-16:0, 2-16:1) [cell envelope] | several | - | - | -
1-phosphatidyl-1D-myo-inositol (1-16:0, 2-16:1) transport, ER membrane-nucleus | 1-phosphatidyl-1D-myo-inositol (1-16:0, 2-16:1) [endoplasmic reticulum membrane] ⇌ 1-phosphatidyl-1D-myo-inositol (1-16:0, 2-16:1) [nucleus] | several | - | - | -
1-phosphatidyl-1D-myo-inositol (1-16:1, 2-16:1) transport, cytoplasm-ER membrane | 1-phosphatidyl-1D-myo-inositol (1-16:1, 2-16:1) [cytoplasm] ⇌ 1-phosphatidyl-1D-myo-inositol (1-16:1, 2-16:1) [endoplasmic reticulum membrane] | several | - | - | -
1-phosphatidyl-1D-myo-inositol (1-16:1, 2-16:1) transport, ER membrane-Golgi membrane | 1-phosphatidyl-1D-myo-inositol (1-16:1, 2-16:1) [endoplasmic reticulum membrane] ⇌ 1-phosphatidyl-1D-myo-inositol (1-16:1, 2-16:1) [Golgi membrane] | several | - | - | -
IPC synthase (PI (1-16:1, 2-16:1) ceramide-1 (C24)) | ceramide-1 (C24) [Golgi] + 1-phosphatidyl-1D-myo-inositol (1-16:1, 2-16:1) [Golgi membrane] → inositol-P-ceramide A (C24) [Golgi] + diglyceride (1-16:1, 2-16:1) [Golgi membrane] | several | - | KEI1 and AUR1 | -
IPC synthase (PI (1-16:1, 2-16:1) ceramide-1 (C26)) | ceramide-1 (C26) [Golgi] + 1-phosphatidyl-1D-myo-inositol (1-16:1, 2-16:1) [Golgi membrane] → inositol-P-ceramide A (C26) [Golgi] + diglyceride (1-16:1, 2-16:1) [Golgi membrane] | several | - | KEI1 and AUR1 | -
IPC synthase (PI (1-16:1, 2-16:1) ceramide-2 (C24)) | ceramide-2 (C24) [Golgi] + 1-phosphatidyl-1D-myo-inositol (1-16:1, 2-16:1) [Golgi membrane] → inositol-P-ceramide B (C24) [Golgi] + diglyceride (1-16:1, 2-16:1) [Golgi membrane] | several | - | KEI1 and AUR1 | -
IPC synthase (PI (1-16:1, 2-16:1) ceramide-2 (C26)) | ceramide-2 (C26) [Golgi] + 1-phosphatidyl-1D-myo-inositol (1-16:1, 2-16:1) [Golgi membrane] → inositol-P-ceramide B (C26) [Golgi] + diglyceride (1-16:1, 2-16:1) [Golgi membrane] | several | - | KEI1 and AUR1 | -
IPC synthase (PI (1-16:1, 2-16:1) ceramide-4 (C24)) | ceramide-4 (C24) [Golgi] + 1-phosphatidyl-1D-myo-inositol (1-16:1, 2-16:1) [Golgi membrane] → inositol-P-ceramide D (C24) [Golgi] + diglyceride (1-16:1, 2-16:1) [Golgi membrane] | several | - | KEI1 and AUR1 | -
IPC synthase (PI (1-16:1, 2-16:1) ceramide-4 (C26)) | ceramide-4 (C26) [Golgi] + 1-phosphatidyl-1D-myo-inositol (1-16:1, 2-16:1) [Golgi membrane] → inositol-P-ceramide D (C26) [Golgi] + diglyceride (1-16:1, 2-16:1) [Golgi membrane] | several | - | KEI1 and AUR1 | -
1-phosphatidyl-1D-myo-inositol (1-16:1, 2-16:1) transport, ER membrane-vacuolar membrane | 1-phosphatidyl-1D-myo-inositol (1-16:1, 2-16:1) [endoplasmic reticulum membrane] ⇌ 1-phosphatidyl-1D-myo-inositol (1-16:1, 2-16:1) [vacuolar membrane] | several | - | - | -
1-phosphatidyl-1D-myo-inositol (1-16:1, 2-16:1) transport, ER membrane-cell envelope | 1-phosphatidyl-1D-myo-inositol (1-16:1, 2-16:1) [endoplasmic reticulum membrane] ⇌ 1-phosphatidyl-1D-myo-inositol (1-16:1, 2-16:1) [cell envelope] | several | - | - | -
1-phosphatidyl-1D-myo-inositol (1-16:1, 2-16:1) transport, ER membrane-nucleus | 1-phosphatidyl-1D-myo-inositol (1-16:1, 2-16:1) [endoplasmic reticulum membrane] ⇌ 1-phosphatidyl-1D-myo-inositol (1-16:1, 2-16:1) [nucleus] | several | - | - | -
1-phosphatidyl-1D-myo-inositol (1-18:1, 2-16:1) transport, cytoplasm-ER membrane | 1-phosphatidyl-1D-myo-inositol (1-18:1, 2-16:1) [cytoplasm] ⇌ 1-phosphatidyl-1D-myo-inositol (1-18:1, 2-16:1) [endoplasmic reticulum membrane] | several | - | - | -
1-phosphatidyl-1D-myo-inositol (1-18:1, 2-16:1) transport, ER membrane-Golgi membrane | 1-phosphatidyl-1D-myo-inositol (1-18:1, 2-16:1) [endoplasmic reticulum membrane] ⇌ 1-phosphatidyl-1D-myo-inositol (1-18:1, 2-16:1) [Golgi membrane] | several | - | - | -
IPC synthase (PI (1-18:1, 2-16:1) ceramide-1 (C24)) | ceramide-1 (C24) [Golgi] + 1-phosphatidyl-1D-myo-inositol (1-18:1, 2-16:1) [Golgi membrane] → inositol-P-ceramide A (C24) [Golgi] + diglyceride (1-18:1, 2-16:1) [Golgi membrane] | several | - | KEI1 and AUR1 | -
IPC synthase (PI (1-18:1, 2-16:1) ceramide-1 (C26)) | ceramide-1 (C26) [Golgi] + 1-phosphatidyl-1D-myo-inositol (1-18:1, 2-16:1) [Golgi membrane] → inositol-P-ceramide A (C26) [Golgi] + diglyceride (1-18:1, 2-16:1) [Golgi membrane] | several | - | KEI1 and AUR1 | -
IPC synthase (PI (1-18:1, 2-16:1) ceramide-2 (C24)) | ceramide-2 (C24) [Golgi] + 1-phosphatidyl-1D-myo-inositol (1-18:1, 2-16:1) [Golgi membrane] → inositol-P-ceramide B (C24) [Golgi] + diglyceride (1-18:1, 2-16:1) [Golgi membrane] | several | - | KEI1 and AUR1 | -
IPC synthase (PI (1-18:1, 2-16:1) ceramide-2 (C26)) | ceramide-2 (C26) [Golgi] + 1-phosphatidyl-1D-myo-inositol (1-18:1, 2-16:1) [Golgi membrane] → inositol-P-ceramide B (C26) [Golgi] + diglyceride (1-18:1, 2-16:1) [Golgi membrane] | several | - | KEI1 and AUR1 | -
IPC synthase (PI (1-18:1, 2-16:1) ceramide-4 (C24)) | ceramide-4 (C24) [Golgi] + 1-phosphatidyl-1D-myo-inositol (1-18:1, 2-16:1) [Golgi membrane] → inositol-P-ceramide D (C24) [Golgi] + diglyceride (1-18:1, 2-16:1) [Golgi membrane] | several | - | KEI1 and AUR1 | -
IPC synthase (PI (1-18:1, 2-16:1) ceramide-4 (C26)) | ceramide-4 (C26) [Golgi] + 1-phosphatidyl-1D-myo-inositol (1-18:1, 2-16:1) [Golgi membrane] → inositol-P-ceramide D (C26) [Golgi] + diglyceride (1-18:1, 2-16:1) [Golgi membrane] | several | - | KEI1 and AUR1 | -
1-phosphatidyl-1D-myo-inositol (1-18:1, 2-16:1) transport, ER membrane-vacuolar membrane | 1-phosphatidyl-1D-myo-inositol (1-18:1, 2-16:1) [endoplasmic reticulum membrane] ⇌ 1-phosphatidyl-1D-myo-inositol (1-18:1, 2-16:1) [vacuolar membrane] | several | - | - | -
1-phosphatidyl-1D-myo-inositol (1-18:1, 2-16:1) transport, ER membrane-cell envelope | 1-phosphatidyl-1D-myo-inositol (1-18:1, 2-16:1) [endoplasmic reticulum membrane] ⇌ 1-phosphatidyl-1D-myo-inositol (1-18:1, 2-16:1) [cell envelope] | several | - | - | -
1-phosphatidyl-1D-myo-inositol (1-18:1, 2-16:1) transport, ER membrane-nucleus | 1-phosphatidyl-1D-myo-inositol (1-18:1, 2-16:1) [endoplasmic reticulum membrane] ⇌ 1-phosphatidyl-1D-myo-inositol (1-18:1, 2-16:1) [nucleus] | several | - | - | -
1-phosphatidyl-1D-myo-inositol (1-16:0, 2-18:1) transport, cytoplasm-ER membrane | 1-phosphatidyl-1D-myo-inositol (1-16:0, 2-18:1) [cytoplasm] ⇌ 1-phosphatidyl-1D-myo-inositol (1-16:0, 2-18:1) [endoplasmic reticulum membrane] | several | - | - | -
1-phosphatidyl-1D-myo-inositol (1-16:0, 2-18:1) transport, ER membrane-Golgi membrane | 1-phosphatidyl-1D-myo-inositol (1-16:0, 2-18:1) [endoplasmic reticulum membrane] ⇌ 1-phosphatidyl-1D-myo-inositol (1-16:0, 2-18:1) [Golgi membrane] | several | - | - | -
IPC synthase (PI (1-16:0, 2-18:1) ceramide-1 (C24)) | ceramide-1 (C24) [Golgi] + 1-phosphatidyl-1D-myo-inositol (1-16:0, 2-18:1) [Golgi membrane] → inositol-P-ceramide A (C24) [Golgi] + diglyceride (1-16:0, 2-18:1) [Golgi membrane] | several | - | KEI1 and AUR1 | -
IPC synthase (PI (1-16:0, 2-18:1) ceramide-1 (C26)) | ceramide-1 (C26) [Golgi] + 1-phosphatidyl-1D-myo-inositol (1-16:0, 2-18:1) [Golgi membrane] → inositol-P-ceramide A (C26) [Golgi] + diglyceride (1-16:0, 2-18:1) [Golgi membrane] | several | - | KEI1 and AUR1 | -
IPC synthase (PI (1-16:0, 2-18:1) ceramide-2 (C24)) | ceramide-2 (C24) [Golgi] + 1-phosphatidyl-1D-myo-inositol (1-16:0, 2-18:1) [Golgi membrane] → inositol-P-ceramide B (C24) [Golgi] + diglyceride (1-16:0, 2-18:1) [Golgi membrane] | several | - | KEI1 and AUR1 | -
IPC synthase (PI (1-16:0, 2-18:1) ceramide-2 (C26)) | ceramide-2 (C26) [Golgi] + 1-phosphatidyl-1D-myo-inositol (1-16:0, 2-18:1) [Golgi membrane] → inositol-P-ceramide B (C26) [Golgi] + diglyceride (1-16:0, 2-18:1) [Golgi membrane] | several | - | KEI1 and AUR1 | -
IPC synthase (PI (1-16:0, 2-18:1) ceramide-4 (C24)) | ceramide-4 (C24) [Golgi] + 1-phosphatidyl-1D-myo-inositol (1-16:0, 2-18:1) [Golgi membrane] → inositol-P-ceramide D (C24) [Golgi] + diglyceride (1-16:0, 2-18:1) [Golgi membrane] | several | - | KEI1 and AUR1 | -
IPC synthase (PI (1-16:0, 2-18:1) ceramide-4 (C26)) | ceramide-4 (C26) [Golgi] + 1-phosphatidyl-1D-myo-inositol (1-16:0, 2-18:1) [Golgi membrane] → inositol-P-ceramide D (C26) [Golgi] + diglyceride (1-16:0, 2-18:1) [Golgi membrane] | several | - | KEI1 and AUR1 | -
1-phosphatidyl-1D-myo-inositol (1-16:0, 2-18:1) transport, ER membrane-vacuolar membrane | 1-phosphatidyl-1D-myo-inositol (1-16:0, 2-18:1) [endoplasmic reticulum membrane] ⇌ 1-phosphatidyl-1D-myo-inositol (1-16:0, 2-18:1) [vacuolar membrane] | several | - | - | -
1-phosphatidyl-1D-myo-inositol (1-16:0, 2-18:1) transport, ER membrane-cell envelope | 1-phosphatidyl-1D-myo-inositol (1-16:0, 2-18:1) [endoplasmic reticulum membrane] ⇌ 1-phosphatidyl-1D-myo-inositol (1-16:0, 2-18:1) [cell envelope] | several | - | - | -
1-phosphatidyl-1D-myo-inositol (1-16:0, 2-18:1) transport, ER membrane-nucleus | 1-phosphatidyl-1D-myo-inositol (1-16:0, 2-18:1) [endoplasmic reticulum membrane] ⇌ 1-phosphatidyl-1D-myo-inositol (1-16:0, 2-18:1) [nucleus] | several | - | - | -
1-phosphatidyl-1D-myo-inositol (1-16:1, 2-18:1) transport, cytoplasm-ER membrane | 1-phosphatidyl-1D-myo-inositol (1-16:1, 2-18:1) [cytoplasm] ⇌ 1-phosphatidyl-1D-myo-inositol (1-16:1, 2-18:1) [endoplasmic reticulum membrane] | several | - | - | -
1-phosphatidyl-1D-myo-inositol (1-16:1, 2-18:1) transport, ER membrane-Golgi membrane | 1-phosphatidyl-1D-myo-inositol (1-16:1, 2-18:1) [endoplasmic reticulum membrane] ⇌ 1-phosphatidyl-1D-myo-inositol (1-16:1, 2-18:1) [Golgi membrane] | several | - | - | -
IPC synthase (PI (1-16:1, 2-18:1) ceramide-1 (C24)) | ceramide-1 (C24) [Golgi] + 1-phosphatidyl-1D-myo-inositol (1-16:1, 2-18:1) [Golgi membrane] → inositol-P-ceramide A (C24) [Golgi] + diglyceride (1-16:1, 2-18:1) [Golgi membrane] | several | - | KEI1 and AUR1 | -
IPC synthase (PI (1-16:1, 2-18:1) ceramide-1 (C26)) | ceramide-1 (C26) [Golgi] + 1-phosphatidyl-1D-myo-inositol (1-16:1, 2-18:1) [Golgi membrane] → inositol-P-ceramide A (C26) [Golgi] + diglyceride (1-16:1, 2-18:1) [Golgi membrane] | several | - | KEI1 and AUR1 | -
IPC synthase (PI (1-16:1, 2-18:1) ceramide-2 (C24)) | ceramide-2 (C24) [Golgi] + 1-phosphatidyl-1D-myo-inositol (1-16:1, 2-18:1) [Golgi membrane] → inositol-P-ceramide B (C24) [Golgi] + diglyceride (1-16:1, 2-18:1) [Golgi membrane] | several | - | KEI1 and AUR1 | -
IPC synthase (PI (1-16:1, 2-18:1) ceramide-2 (C26)) | ceramide-2 (C26) [Golgi] + 1-phosphatidyl-1D-myo-inositol (1-16:1, 2-18:1) [Golgi membrane] → inositol-P-ceramide B (C26) [Golgi] + diglyceride (1-16:1, 2-18:1) [Golgi membrane] | several | - | KEI1 and AUR1 | -
IPC synthase (PI (1-16:1, 2-18:1) ceramide-4 (C24)) | ceramide-4 (C24) [Golgi] + 1-phosphatidyl-1D-myo-inositol (1-16:1, 2-18:1) [Golgi membrane] → inositol-P-ceramide D (C24) [Golgi] + diglyceride (1-16:1, 2-18:1) [Golgi membrane] | several | - | KEI1 and AUR1 | -
IPC synthase (PI (1-16:1, 2-18:1) ceramide-4 (C26)) | ceramide-4 (C26) [Golgi] + 1-phosphatidyl-1D-myo-inositol (1-16:1, 2-18:1) [Golgi membrane] → inositol-P-ceramide D (C26) [Golgi] + diglyceride (1-16:1, 2-18:1) [Golgi membrane] | several | - | KEI1 and AUR1 | -
1-phosphatidyl-1D-myo-inositol (1-16:1, 2-18:1) transport, ER membrane-vacuolar membrane | 1-phosphatidyl-1D-myo-inositol (1-16:1, 2-18:1) [endoplasmic reticulum membrane] ⇌ 1-phosphatidyl-1D-myo-inositol (1-16:1, 2-18:1) [vacuolar membrane] | several | - | - | -
1-phosphatidyl-1D-myo-inositol (1-16:1, 2-18:1) transport, ER membrane-cell envelope | 1-phosphatidyl-1D-myo-inositol (1-16:1, 2-18:1) [endoplasmic reticulum membrane] ⇌ 1-phosphatidyl-1D-myo-inositol (1-16:1, 2-18:1) [cell envelope] | several | - | - | -
1-phosphatidyl-1D-myo-inositol (1-16:1, 2-18:1) transport, ER membrane-nucleus | 1-phosphatidyl-1D-myo-inositol (1-16:1, 2-18:1) [endoplasmic reticulum membrane] ⇌ 1-phosphatidyl-1D-myo-inositol (1-16:1, 2-18:1) [nucleus] | several | - | - | -
1-phosphatidyl-1D-myo-inositol (1-18:1, 2-18:1) transport, cytoplasm-ER membrane | 1-phosphatidyl-1D-myo-inositol (1-18:1, 2-18:1) [cytoplasm] ⇌ 1-phosphatidyl-1D-myo-inositol (1-18:1, 2-18:1) [endoplasmic reticulum membrane] | several | - | - | -
1-phosphatidyl-1D-myo-inositol (1-18:1, 2-18:1) transport, ER membrane-Golgi membrane | 1-phosphatidyl-1D-myo-inositol (1-18:1, 2-18:1) [endoplasmic reticulum membrane] ⇌ 1-phosphatidyl-1D-myo-inositol (1-18:1, 2-18:1) [Golgi membrane] | several | - | - | -
IPC synthase (PI (1-18:1, 2-18:1) ceramide-1 (C24)) | ceramide-1 (C24) [Golgi] + 1-phosphatidyl-1D-myo-inositol (1-18:1, 2-18:1) [Golgi membrane] → inositol-P-ceramide A (C24) [Golgi] + diglyceride (1-18:1, 2-18:1) [Golgi membrane] | several | - | KEI1 and AUR1 | -
IPC synthase (PI (1-18:1, 2-18:1) ceramide-1 (C26)) | ceramide-1 (C26) [Golgi] + 1-phosphatidyl-1D-myo-inositol (1-18:1, 2-18:1) [Golgi membrane] → inositol-P-ceramide A (C26) [Golgi] + diglyceride (1-18:1, 2-18:1) [Golgi membrane] | several | - | KEI1 and AUR1 | -
IPC synthase (PI (1-18:1, 2-18:1) ceramide-2 (C24)) | ceramide-2 (C24) [Golgi] + 1-phosphatidyl-1D-myo-inositol (1-18:1, 2-18:1) [Golgi membrane] → inositol-P-ceramide B (C24) [Golgi] + diglyceride (1-18:1, 2-18:1) [Golgi membrane] | several | - | KEI1 and AUR1 | -
IPC synthase (PI (1-18:1, 2-18:1) ceramide-2 (C26)) | ceramide-2 (C26) [Golgi] + 1-phosphatidyl-1D-myo-inositol (1-18:1, 2-18:1) [Golgi membrane] → inositol-P-ceramide B (C26) [Golgi] + diglyceride (1-18:1, 2-18:1) [Golgi membrane] | several | - | KEI1 and AUR1 | -
IPC synthase (PI (1-18:1, 2-18:1) ceramide-4 (C24)) | ceramide-4 (C24) [Golgi] + 1-phosphatidyl-1D-myo-inositol (1-18:1, 2-18:1) [Golgi membrane] → inositol-P-ceramide D (C24) [Golgi] + diglyceride (1-18:1, 2-18:1) [Golgi membrane] | several | - | KEI1 and AUR1 | -
IPC synthase (PI (1-18:1, 2-18:1) ceramide-4 (C26)) | ceramide-4 (C26) [Golgi] + 1-phosphatidyl-1D-myo-inositol (1-18:1, 2-18:1) [Golgi membrane] → inositol-P-ceramide D (C26) [Golgi] + diglyceride (1-18:1, 2-18:1) [Golgi membrane] | several | - | KEI1 and AUR1 | -
1-phosphatidyl-1D-myo-inositol (1-18:1, 2-18:1) transport, ER membrane-vacuolar membrane | 1-phosphatidyl-1D-myo-inositol (1-18:1, 2-18:1) [endoplasmic reticulum membrane] ⇌ 1-phosphatidyl-1D-myo-inositol (1-18:1, 2-18:1) [vacuolar membrane] | several | - | - | -
1-phosphatidyl-1D-myo-inositol (1-18:1, 2-18:1) transport, ER membrane-cell envelope | 1-phosphatidyl-1D-myo-inositol (1-18:1, 2-18:1) [endoplasmic reticulum membrane] ⇌ 1-phosphatidyl-1D-myo-inositol (1-18:1, 2-18:1) [cell envelope] | several | - | - | -
1-phosphatidyl-1D-myo-inositol (1-18:1, 2-18:1) transport, ER membrane-nucleus | 1-phosphatidyl-1D-myo-inositol (1-18:1, 2-18:1) [endoplasmic reticulum membrane] ⇌ 1-phosphatidyl-1D-myo-inositol (1-18:1, 2-18:1) [nucleus] | several | - | - | -
lauroyl-CoA transport, cytoplasm-lipid particle | lauroyl-CoA [cytoplasm] ⇌ lauroyl-CoA [lipid particle] | several | - | - | -
myristoyl-CoA transport, cytoplasm-lipid particle | myristoyl-CoA [cytoplasm] ⇌ myristoyl-CoA [lipid particle] | several | - | - | -
palmitoyl-CoA transport, cytoplasm-lipid particle | palmitoyl-CoA [cytoplasm] ⇌ palmitoyl-CoA [lipid particle] | several | - | - | -
palmitoleoyl-CoA transport, cytoplasm-lipid particle | palmitoleoyl-CoA(4-) [cytoplasm] ⇌ palmitoleoyl-CoA(4-) [lipid particle] | several | - | - | -
stearoyl-CoA transport, cytoplasm-lipid particle | stearoyl-CoA [cytoplasm] ⇌ stearoyl-CoA [lipid particle] | several | - | - | -
oleoyl-CoA transport, cytoplasm-lipid particle | oleoyl-CoA [cytoplasm] ⇌ oleoyl-CoA [lipid particle] | several | - | - | -
glycerol 3-phosphate transport, cytoplasm-lipid particle | glycerol 3-phosphate [cytoplasm] ⇌ glycerol 3-phosphate [lipid particle] | several | - | - | -
NADPH transport, cytoplasm-lipid particle | NADPH [cytoplasm] ⇌ NADPH [lipid particle] | several | - | - | -
ATP transport, cytoplasm-lipid particle | ATP [cytoplasm] ⇌ ATP [lipid particle] | several | - | - | -
AMP transport, cytoplasm-lipid particle | AMP [cytoplasm] ⇌ AMP [lipid particle] | several | - | - | -
diphosphate transport, cytoplasm-lipid particle | diphosphate [cytoplasm] ⇌ diphosphate [lipid particle] | several | - | - | -
H2O transport, cytoplasm-lipid particle | H2O [cytoplasm] ⇌ H2O [lipid particle] | several | - | - | -
glycerol transport, lipid particle-cytoplasm | glycerol [lipid particle] ⇌ glycerol [cytoplasm] | several | - | - | -
glycerol transport via channel | glycerol [cytoplasm] → glycerol [extracellular] | several | - | AQY3 or FPS1 | -
glycerol transport | glycerol [extracellular] + H+ [extracellular] → glycerol [cytoplasm] + H+ [cytoplasm] | several | - | STL1 or GUP1 or GUP2 | -
ATP transport, cytoplasm-cell envelope | ATP [cytoplasm] ⇌ ATP [cell envelope] | several | - | - | -
ADP transport, cytoplasm-cell envelope | ADP [cytoplasm] ⇌ ADP [cell envelope] | several | - | - | -
H+ transport, cytoplasm-cell envelope | H+ [cytoplasm] ⇌ H+ [cell envelope] | several | - | - | -
H2O transport, cytoplasm-cell envelope | H2O [cytoplasm] ⇌ H2O [cell envelope] | several | - | AQY2 or YLL053C or AQY1 | -
phosphate transport, cytoplasm-cell envelope | phosphate [cytoplasm] ⇌ phosphate [cell envelope] | several | - | PHO87 or PHO90 or PHO84 | -
icosanoyl-CoA transport, cell envelope-cytoplasm | icosanoyl-CoA [cell envelope] ⇌ icosanoyl-CoA [cytoplasm] | several | - | - | -
icosanoyl-CoA transport, cytoplasm-ER membrane | icosanoyl-CoA [cytoplasm] ⇌ icosanoyl-CoA [endoplasmic reticulum membrane] | several | - | - | -
tetracosanoyl-CoA transport, cell envelope-cytoplasm | tetracosanoyl-CoA [cell envelope] ⇌ tetracosanoyl-CoA [cytoplasm] | several | - | - | -
tetracosanoyl-CoA transport | tetracosanoyl-CoA [cytoplasm] ⇌ tetracosanoyl-CoA [endoplasmic reticulum] | several | - | - | -
tetracosanoyl-CoA transport, cytoplasm-ER membrane | tetracosanoyl-CoA [cytoplasm] ⇌ tetracosanoyl-CoA [endoplasmic reticulum membrane] | several | - | - | -
fatty-acid--CoA ligase (lignoceric acid), ER membrane | CoA + ATP + lignoceric acid ⇌ tetracosanoyl-CoA + AMP + diphosphate | endoplasmic reticulum membrane | - | FAT1 | -
tetracosanoyl-CoA transport, lipid particle-cytoplasm | tetracosanoyl-CoA [lipid particle] ⇌ tetracosanoyl-CoA [cytoplasm] | several | - | - | -
hexacosanoyl-CoA transport, cell envelope-cytoplasm | hexacosanoyl-CoA [cell envelope] ⇌ hexacosanoyl-CoA [cytoplasm] | several | - | - | -
hexacosanoyl-CoA transport | hexacosanoyl-CoA [cytoplasm] ⇌ hexacosanoyl-CoA [endoplasmic reticulum] | several | - | - | -
hexacosanoyl-CoA transport, cytoplasm-ER membrane | hexacosanoyl-CoA [cytoplasm] ⇌ hexacosanoyl-CoA [endoplasmic reticulum membrane] | several | - | - | -
fatty-acid--CoA ligase (cerotic acid), ER membrane | CoA + ATP + cerotic acid ⇌ hexacosanoyl-CoA + AMP + diphosphate | endoplasmic reticulum membrane | - | FAT1 | -
hexacosanoyl-CoA transport, lipid particle-cytoplasm | hexacosanoyl-CoA [lipid particle] ⇌ hexacosanoyl-CoA [cytoplasm] | several | - | - | -
1-phosphatidyl-1D-myo-inositol 4,5-bisphosphate (1-16:0, 2-16:1) transport, cell envelope-cytoplasm | 1-phosphatidyl-1D-myo-inositol 4,5-bisphosphate (1-16:0, 2-16:1) [cell envelope] ⇌ 1-phosphatidyl-1D-myo-inositol 4,5-bisphosphate (1-16:0, 2-16:1) [cytoplasm] | several | - | - | -
1-phosphatidyl-1D-myo-inositol 4,5-bisphosphate (1-16:0, 2-16:1) transport, nucleus-cytoplasm | 1-phosphatidyl-1D-myo-inositol 4,5-bisphosphate (1-16:0, 2-16:1) [nucleus] ⇌ 1-phosphatidyl-1D-myo-inositol 4,5-bisphosphate (1-16:0, 2-16:1) [cytoplasm] | several | - | - | -
1-phosphatidyl-1D-myo-inositol 4,5-bisphosphate (1-16:1, 2-16:1) transport, cell envelope-cytoplasm | 1-phosphatidyl-1D-myo-inositol 4,5-bisphosphate (1-16:1, 2-16:1) [cell envelope] ⇌ 1-phosphatidyl-1D-myo-inositol 4,5-bisphosphate (1-16:1, 2-16:1) [cytoplasm] | several | - | - | -
1-phosphatidyl-1D-myo-inositol 4,5-bisphosphate (1-16:1, 2-16:1) transport, nucleus-cytoplasm | 1-phosphatidyl-1D-myo-inositol 4,5-bisphosphate (1-16:1, 2-16:1) [nucleus] ⇌ 1-phosphatidyl-1D-myo-inositol 4,5-bisphosphate (1-16:1, 2-16:1) [cytoplasm] | several | - | - | -
1-phosphatidyl-1D-myo-inositol 4,5-bisphosphate (1-18:0, 2-16:1) transport, cell envelope-cytoplasm | 1-phosphatidyl-1D-myo-inositol 4,5-bisphosphate (1-18:0, 2-16:1) [cell envelope] ⇌ 1-phosphatidyl-1D-myo-inositol 4,5-bisphosphate (1-18:0, 2-16:1) [cytoplasm] | several | - | - | -
1-phosphatidyl-1D-myo-inositol 4,5-bisphosphate (1-18:0, 2-16:1) transport, nucleus-cytoplasm | 1-phosphatidyl-1D-myo-inositol 4,5-bisphosphate (1-18:0, 2-16:1) [nucleus] ⇌ 1-phosphatidyl-1D-myo-inositol 4,5-bisphosphate (1-18:0, 2-16:1) [cytoplasm] | several | - | - | -
1-phosphatidyl-1D-myo-inositol 4,5-bisphosphate (1-18:1, 2-16:1) transport, cell envelope-cytoplasm | 1-phosphatidyl-1D-myo-inositol 4,5-bisphosphate (1-18:1, 2-16:1) [cell envelope] ⇌ 1-phosphatidyl-1D-myo-inositol 4,5-bisphosphate (1-18:1, 2-16:1) [cytoplasm] | several | - | - | -
1-phosphatidyl-1D-myo-inositol 4,5-bisphosphate (1-18:1, 2-16:1) transport, nucleus-cytoplasm | 1-phosphatidyl-1D-myo-inositol 4,5-bisphosphate (1-18:1, 2-16:1) [nucleus] ⇌ 1-phosphatidyl-1D-myo-inositol 4,5-bisphosphate (1-18:1, 2-16:1) [cytoplasm] | several | - | - | -
1-phosphatidyl-1D-myo-inositol 4,5-bisphosphate (1-16:0, 2-18:1) transport, cell envelope-cytoplasm | 1-phosphatidyl-1D-myo-inositol 4,5-bisphosphate (1-16:0, 2-18:1) [cell envelope] ⇌ 1-phosphatidyl-1D-myo-inositol 4,5-bisphosphate (1-16:0, 2-18:1) [cytoplasm] | several | - | - | -
1-phosphatidyl-1D-myo-inositol 4,5-bisphosphate (1-16:0, 2-18:1) transport, nucleus-cytoplasm | 1-phosphatidyl-1D-myo-inositol 4,5-bisphosphate (1-16:0, 2-18:1) [nucleus] ⇌ 1-phosphatidyl-1D-myo-inositol 4,5-bisphosphate (1-16:0, 2-18:1) [cytoplasm] | several | - | - | -
1-phosphatidyl-1D-myo-inositol 4,5-bisphosphate (1-16:1, 2-18:1) transport, cell envelope-cytoplasm | 1-phosphatidyl-1D-myo-inositol 4,5-bisphosphate (1-16:1, 2-18:1) [cell envelope] ⇌ 1-phosphatidyl-1D-myo-inositol 4,5-bisphosphate (1-16:1, 2-18:1) [cytoplasm] | several | - | - | -
1-phosphatidyl-1D-myo-inositol 4,5-bisphosphate (1-16:1, 2-18:1) transport, nucleus-cytoplasm | 1-phosphatidyl-1D-myo-inositol 4,5-bisphosphate (1-16:1, 2-18:1) [nucleus] ⇌ 1-phosphatidyl-1D-myo-inositol 4,5-bisphosphate (1-16:1, 2-18:1) [cytoplasm] | several | - | - | -
1-phosphatidyl-1D-myo-inositol 4,5-bisphosphate (1-18:0, 2-18:1) transport, cell envelope-cytoplasm | 1-phosphatidyl-1D-myo-inositol 4,5-bisphosphate (1-18:0, 2-18:1) [cell envelope] ⇌ 1-phosphatidyl-1D-myo-inositol 4,5-bisphosphate (1-18:0, 2-18:1) [cytoplasm] | several | - | - | -
1-phosphatidyl-1D-myo-inositol 4,5-bisphosphate (1-18:0, 2-18:1) transport, nucleus-cytoplasm | 1-phosphatidyl-1D-myo-inositol 4,5-bisphosphate (1-18:0, 2-18:1) [nucleus] ⇌ 1-phosphatidyl-1D-myo-inositol 4,5-bisphosphate (1-18:0, 2-18:1) [cytoplasm] | several | - | - | -
1-phosphatidyl-1D-myo-inositol 4,5-bisphosphate (1-18:1, 2-18:1) transport, cell envelope-cytoplasm | 1-phosphatidyl-1D-myo-inositol 4,5-bisphosphate (1-18:1, 2-18:1) [cell envelope] ⇌ 1-phosphatidyl-1D-myo-inositol 4,5-bisphosphate (1-18:1, 2-18:1) [cytoplasm] | several | - | - | -
1-phosphatidyl-1D-myo-inositol 4,5-bisphosphate (1-18:1, 2-18:1) transport, nucleus-cytoplasm | 1-phosphatidyl-1D-myo-inositol 4,5-bisphosphate (1-18:1, 2-18:1) [nucleus] ⇌ 1-phosphatidyl-1D-myo-inositol 4,5-bisphosphate (1-18:1, 2-18:1) [cytoplasm] | several | - | - | -
1-phosphatidyl-1D-myo-inositol 4-phosphate (1-16:0, 2-16:1) transport, cell envelope-cytoplasm | 1-phosphatidyl-1D-myo-inositol 4-phosphate (1-16:0, 2-16:1) [cell envelope] ⇌ 1-phosphatidyl-1D-myo-inositol 4-phosphate (1-16:0, 2-16:1) [cytoplasm] | several | - | - | -
1-phosphatidyl-1D-myo-inositol 4-phosphate (1-16:1, 2-16:1) transport, cell envelope-cytoplasm | 1-phosphatidyl-1D-myo-inositol 4-phosphate (1-16:1, 2-16:1) [cell envelope] ⇌ 1-phosphatidyl-1D-myo-inositol 4-phosphate (1-16:1, 2-16:1) [cytoplasm] | several | - | - | -
1-phosphatidyl-1D-myo-inositol 4-phosphate (1-18:0, 2-16:1) transport, cell envelope-cytoplasm | 1-phosphatidyl-1D-myo-inositol 4-phosphate (1-18:0, 2-16:1) [cell envelope] ⇌ 1-phosphatidyl-1D-myo-inositol 4-phosphate (1-18:0, 2-16:1) [cytoplasm] | several | - | - | -
1-phosphatidyl-1D-myo-inositol 4-phosphate (1-18:1, 2-16:1) transport, cell envelope-cytoplasm | 1-phosphatidyl-1D-myo-inositol 4-phosphate (1-18:1, 2-16:1) [cell envelope] ⇌ 1-phosphatidyl-1D-myo-inositol 4-phosphate (1-18:1, 2-16:1) [cytoplasm] | several | - | - | -
1-phosphatidyl-1D-myo-inositol 4-phosphate (1-16:0, 2-18:1) transport, cell envelope-cytoplasm | 1-phosphatidyl-1D-myo-inositol 4-phosphate (1-16:0, 2-18:1) [cell envelope] ⇌ 1-phosphatidyl-1D-myo-inositol 4-phosphate (1-16:0, 2-18:1) [cytoplasm] | several | - | - | -
1-phosphatidyl-1D-myo-inositol 4-phosphate (1-16:1, 2-18:1) transport, cell envelope-cytoplasm | 1-phosphatidyl-1D-myo-inositol 4-phosphate (1-16:1, 2-18:1) [cell envelope] ⇌ 1-phosphatidyl-1D-myo-inositol 4-phosphate (1-16:1, 2-18:1) [cytoplasm] | several | - | - | -
1-phosphatidyl-1D-myo-inositol 4-phosphate (1-18:0, 2-18:1) transport, cell envelope-cytoplasm | 1-phosphatidyl-1D-myo-inositol 4-phosphate (1-18:0, 2-18:1) [cell envelope] ⇌ 1-phosphatidyl-1D-myo-inositol 4-phosphate (1-18:0, 2-18:1) [cytoplasm] | several | - | - | -
1-phosphatidyl-1D-myo-inositol 4-phosphate (1-18:1, 2-18:1) transport, cell envelope-cytoplasm | 1-phosphatidyl-1D-myo-inositol 4-phosphate (1-18:1, 2-18:1) [cell envelope] ⇌ 1-phosphatidyl-1D-myo-inositol 4-phosphate (1-18:1, 2-18:1) [cytoplasm] | several | - | - | -